ammonia assimilation cycle II in an organism or community that the file does not name
Subsystem of GCA_042849935.1 (dienerlab/2026_strain_course), a genome-scale metabolic model of an organism or community that the file does not name. It holds 5 reactions and 10 genes.

- ATP + NH3 + Undecaprenyl-diphospho-N-acetylmuramoyl-(N-acetylglucosamine)-L-alanyl-D-glutamyl-L-lysyl-D-alanyl-D-alanine → Phosphate + H+ + ADP + Undecaprenyl-diphospho-N-acetylmuramoyl-(N-acetylglucosamine)-L-alanyl-D-glutaminyl-L-lysyl-D-alanyl-D-alanine in the cytosol. glutamine synthetase, putative (EC 6.3.1.2), encoded by BAABZL010000001_1_1614 or BAABZL010000001_1_2944 or BAABZL010000001_1_627.
- ATP + NH3 + Undecaprenyl-diphospho-N-acetylmuramoyl--N-acetylglucosamine-L-ala-D-glu-meso-2-6-diaminopimeloyl-D-ala-D-ala → Phosphate + H+ + ADP + Undecaprenyl-diphospho-N-acetylmuramoyl-(N-acetylglucosamine)-L-alanyl-D-glutaminyl-meso-2,6-diaminopimeloyl-D-alanyl-D-alanine in the cytosol. glutamine synthetase, putative (EC 6.3.1.2), encoded by BAABZL010000001_1_1614 or BAABZL010000001_1_2944 or BAABZL010000001_1_627.
- H2O + NADP + L-Glutamate ⇌ H+ + NADPH + 2-Oxoglutarate + NH3 in the cytosol. L-Glutamate:NADP+ oxidoreductase (deaminating) (EC 1.4.1.3, 1.4.1.4), encoded by ((BAABZL010000001_1_1411 or BAABZL010000001_1_3680 or BAABZL010000001_1_3811 or BAABZL010000001_1_4120) and (BAABZL010000001_1_3681 or BAABZL010000001_1_4418)) or BAABZL010000001_1_5790.
- 2 H+ + 2-Oxoglutarate + L-Glutamine + 2 Reducedferredoxin → 2 L-Glutamate + 2 Oxidizedferredoxin in the cytosol. L-Glutamate:ferredoxin oxidoreductase (transaminating) (EC 1.4.7.1), encoded by BAABZL010000001_1_3681.
- ATP + L-Glutamate + NH3 → Phosphate + H+ + ADP + L-Glutamine in the cytosol. L-Glutamate:ammonia ligase (ADP-forming) (EC 6.3.1.2), encoded by BAABZL010000001_1_1614 or BAABZL010000001_1_2944 or BAABZL010000001_1_627.